AGORA2 Helicobacter pylori Lithuania75: Cholesterol metabolism
Organism: Helicobacter pylori Lithuania75
4 reactions and 3 genes.
Reactions are grouped by the subsystem they have in other AGORA2 strains.

reaction | equation | compartment | EC | gene rule | PMID
DMATT: Dimethylallyltranstransferase | Dimethylallyl diphosphate + Isopentenyl diphosphate => Geranyl diphosphate + Diphosphate | cytoplasm | 2.5.1.1 | unknown gene and HPLT_RS04520 and unknown genes | -
GRTT: Geranyltranstransferase | Geranyl diphosphate + Isopentenyl diphosphate => Farnesyl diphosphate + Diphosphate | cytoplasm | 2.5.1.10 | (unknown gene and HPLT_RS04520 and unknown genes or HPLT_RS04520 | -
FT: Farnesyltranstransferase (Trans, Trans, Cis-Geranylgeranyl Diphosphate-Generating) | Farnesyl diphosphate + Isopentenyl diphosphate => Diphosphate + trans,trans,cis-Geranylgeranyl diphosphate | cytoplasm | 2.5.1.- | HPLT_RS05935 | -
SQLE: Squalene epoxidase (nad[c]) | proton + Nicotinamide adenine dinucleotide - reduced + O2 + squalene => (S)-2,3-epoxysqualene + Water + Nicotinamide adenine dinucleotide | cytoplasm | - | WP_000494607.1 | -